One subsystem of L_lactis_310 (DriesClose/Validation-PaRMMoSaHN), a genome-scale metabolic model of an organism or community that the file does not name: 3 reactions and 1 gene.

reaction | equation | compartment | EC | gene rule | PMID
rxn04674 | S-Adenosyl-L-methionine + Demethylphylloquinone -> H+ + S-Adenosyl-homocysteine + Vitamin K1 | cytosol | 2.1.1.163 | MAHDIM_09405 | -
S-adenosylmethione:2-demthylmenaquinole methyltransferase (menaquinone 8) | S-Adenosyl-L-methionine + 2-Demethylmenaquinol 8 -> H+ + S-Adenosyl-homocysteine + Menaquinol 8 | cytosol | 2.1.1.163 | MAHDIM_09405 | -
RXN-9220 | S-Adenosyl-L-methionine + 2-[(2E,6E,10E,14E,18E)-3,7,11,15,19,23-hexamethyltetracosa-2,6,10,14,18,22-hexaen-1-yl]naphthalene-1,4-diol -> H+ + S-Adenosyl-homocysteine + Menaquinol6 | cytosol | 2.1.1.163 | MAHDIM_09405 | -

Subsystem: menaquinol-4 biosynthesis I